Cysteine Metabolism in Saccharomyces cerevisiae S288C
Subsystem of Model Exported from COBRA Toolbox (rangel10/tesis-repo), a genome-scale metabolic model of Saccharomyces cerevisiae S288C. It holds 10 reactions and 10 genes.

1. 2 hydroxybutyrate cotransport with proton
   2 Hydroxybutyrate [extracellular space] + H+ [extracellular space] <-> 2 Hydroxybutyrate [cytoplasm] + H+ [cytoplasm]

2. 2 HydroxybutyrateNAD oxidoreductase, EC 1.1.1.27
   2 Hydroxybutyrate + NAD+ <-> 2-Oxobutanoate + H+ + NADH  (cytoplasm)

3. Sulfate adenylyltransferase, EC 2.7.7.4
   ATP + H+ + Sulfate -> Adenosine 5'-phosphosulfate + Diphosphate  (cytoplasm)
   Genes: MET3 [YJR010W]

4. Adenylyl-sulfate kinase, EC 2.7.1.25
   Adenosine 5'-phosphosulfate + ATP -> ADP + H+ + 3'-Phosphoadenylyl sulfate  (cytoplasm)
   Genes: MET14 [YKL001C]

5. Phosphoadenylyl-sulfate reductase (thioredoxin), EC 1.8.4.8
   3'-Phosphoadenylyl sulfate + Reduced thioredoxin -> 2 H+ + Adenosine 3',5'-bisphosphate + Sulfite + Oxidized thioredoxin  (cytoplasm)
   Genes: (MET16 [YPR167C] and TRX1 [YLR043C]) or (MET16 [YPR167C] and TRX2 [YGR209C])

6. 3',5'-bisphosphate nucleotidase, EC 3.1.3.7, 3.1.3.97
   H2O + Adenosine 3',5'-bisphosphate -> AMP + Phosphate  (cytoplasm)
   Genes: MET22 [YOL064C]

7. Sulfite reductase  NADPH2, EC 1.8.1.2
   3 H2O + Hydrogen sulfide + 3 NADP+ <-> 5 H+ + 3 NADPH + Sulfite  (cytoplasm)
   Genes: MET10 [YFR030W] or MET5 [YJR137C]

8. Sulfate adenylyltransferase  ADP, EC 2.7.7.5
   ADP + H+ + Sulfate <-> Adenosine 5'-phosphosulfate + Phosphate  (cytoplasm)
   Genes: APA1 [YCL050C]

9. Serine O-acetyltransferase, EC 2.3.1.30
   Acetyl-CoA + L-Serine -> O-Acetyl-L-serine + CoA  (cytoplasm)

10. Cysteine synthase, EC 2.5.1.47, 2.5.1.65
   O-Acetyl-L-serine + Hydrogen sulfide -> Acetate + L-Cysteine + H+  (cytoplasm)
   Genes: MCY1 [YGR012W]